One subsystem of AGORA2 Enterococcus faecalis B2557, a genome-scale metabolic model of Enterococcus faecalis B2557, version 2.01: 11 reactions and 9 genes.

1. NAD Kinase, EC 2.7.1.23
   ATP + NAD+ -> ADP + H+ + NADP+  (cytosol)
   Genes: SA3_RS16690
   Rhea 18632; KEGG R00104; MetaNetX MNXR101882

2. NAD kinase (dTTP), EC 2.7.1.23
   dTTP + NAD+ -> dTDP + H+ + NADP+  (cytosol)
   Genes: SA3_RS16690
   MetaNetX MNXR94325

3. NADH peroxidase
   Hydrogen peroxide + H+ + NADH -> 2 H2O + NAD+  (cytosol)
   Genes: SA3_RS13575

4. Purine-Nucleoside Phosphorylase, EC 2.4.2.-, 2.4.2.1
   phosphate + N-Ribosylnicotinamide <-> H+ + Nicotinamide + alpha-D-Ribose 1-phosphate  (cytosol)
   Genes: (SA3_RS04990 or SA3_RS04995) or SA3_RS04990
   KEGG R02294; MetaNetX MNXR103048

5. nicotinamidase, EC 3.5.1.19
   H2O + Nicotinamide -> Nicotinate + Ammonium  (cytosol)
   Genes: SA3_RS18975
   MetaNetX MNXR83458

6. NAPRTase, EC 2.4.2.11
   H+ + Nicotinate + 5-Phospho-alpha-D-ribose 1-diphosphate -> Nicotinate D-ribonucleotide + Diphosphate  (cytosol)
   Genes: SA3_RS16490
   MetaNetX MNXR101910

7. Nicotinate-Nucleotide Adenylyltransferase, EC 2.7.7.1, 2.7.7.18
   ATP + H+ + Nicotinate D-ribonucleotide -> Deamino-NAD+ + Diphosphate  (cytosol)
   Genes: 1157359.3.2647_4.peg
   Rhea 22863; KEGG R03005; MetaNetX MNXR101978

8. NAD synthase (nh3), EC 6.3.1.5, 6.3.5.1
   ATP + Deamino-NAD+ + Ammonium -> AMP + H+ + NAD+ + Diphosphate  (cytosol)
   Genes: 1157359.3.2419.peg
   Rhea 21191; KEGG R00189; MetaNetX MNXR101897

9. Nicotinate-nucleotide dimethylbenzimidazole phosphoribosyltransferase, EC 2.4.2.21
   5,6-Dimethylbenzimidazole + Nicotinate D-ribonucleotide -> N1-(5-Phospho-alpha-D-ribosyl)-5,6-dimethylbenzimidazole + H+ + Nicotinate  (cytosol)
   MetaNetX MNXR3837

10. nucleotide phosphatase, EC 2.4.2.1
   H+ + Nicotinate + alpha-D-Ribose 1-phosphate <-> Nicotinate D-ribonucleoside + phosphate  (cytosol)
   Genes: SA3_RS04990 or SA3_RS04995
   MetaNetX MNXR3856

11. Nicotinate D-Ribonucleotide Phosphohydrolase, EC 3.1.3.-, 3.1.3.5
   H2O + Nicotinate D-ribonucleotide -> Nicotinate D-ribonucleoside + phosphate  (cytosol)
   Genes: SA3_RS04605
   Rhea 30938; KEGG R03346; MetaNetX MNXR102027

Genes: SA3_RS16690, 1157359.3.2419.peg, SA3_RS16490, SA3_RS18975, 1157359.3.2647_4.peg, SA3_RS04990, SA3_RS04995, SA3_RS13575, SA3_RS04605

Subsystem: NAD metabolism